One subsystem of Pseudomonas_aeruginosa_F30658_SEED_model (liaochen1988/Source_code_for_Pseudomonas_Metabolomics_Paper), a genome-scale metabolic model of Pseudomonas aeruginosa: 5 reactions and 5 genes.
The model file names no subsystems; reactions are grouped by the subsystem or pathway that their identifiers have in BiGG, VMH, KEGG or MetaCyc, so a group may be only a fragment of its pathway.

1. nitrous oxide NAD oxidoreductase, EC 1.7.1.14
   NADH + H+ + 2 NO <-> H2O + NAD + Nitrous oxide  (cytosol_0)
   Genes: fig|287.6614.peg.563 or fig|287.6614.peg.564

2. ammonium-hydroxide:NADP+ oxidoreductase, EC 1.6.6.-, 1.7.1.15, 1.7.1.4
   3 NADH + 5 H+ + Nitrite -> 2 H2O + 3 NAD + NH3  (cytosol_0)
   Genes: fig|287.6614.peg.3967 and fig|287.6614.peg.3966 and unknown gene

3. Nitrite reductase NADPH, EC 1.7.1.4
   3 NADPH + 5 H+ + Nitrite -> 2 H2O + 3 NADP + NH3  (cytosol_0)
   Genes: fig|287.6614.peg.3966 or fig|287.6614.peg.3967

4. Cyanate C-N-lyase, EC 4.2.1.104
   H+ + H2CO3 + Cyanate <-> CO2 + Carbamate  (cytosol_0)
   Genes: fig|287.6614.peg.3671

5. carbamate hydro-lyase, EC 3.5.1.110, 4.2.1.104
   2 H+ + Carbamate <-> CO2 + NH3  (cytosol_0)
   Genes: fig|287.6614.peg.3671

Genes: fig|287.6614.peg.563, fig|287.6614.peg.564, fig|287.6614.peg.3967, fig|287.6614.peg.3966, fig|287.6614.peg.3671

Subsystem: Nitrogen metabolism